One subsystem of Path2Models BMID000000140382, a genome-scale metabolic model of Leptospira biflexa serovar Patoc (strain Patoc 1 / ATCC 23582 / Paris): 1 reaction and 1 gene.
The model assigns no subsystems; reactions are grouped by the KEGG pathway of their KEGG reaction, so a group may be only a fragment of its pathway. Arrows are two-way because the pipeline did not curate directions.

reaction | equation | compartment | EC | gene rule | PMID
7,9,7',9'-tetracis-lycopene cis-trans-isomerase | lycopene <=> 7,7',9,9'-tetra-cis-lycopene | intracellular | 5.2.1.13 | LEPBI_I0896 | -

Subsystem: Carotenoid biosynthesis